Lysine biosynthesis in an organism or community that the file does not name
Subsystem of Unknown_SEED_model (felipeg210303/B.-subtilis-FBA), a genome-scale metabolic model of an organism or community that the file does not name. It holds 10 reactions and 10 genes.
The model file names no subsystems; reactions are grouped by the subsystem or pathway that their identifiers have in BiGG, VMH, KEGG or MetaCyc, so a group may be only a fragment of its pathway.

1. Acetyl-L,L-diaminopimelate aminotransferase (rxn03086), EC 2.6.1.-
   2-Oxoglutarate + N-acetyl-LL-2,6-diaminopimelate <=> L-Glutamate + L-2-Acetamido-6-oxopimelate  (cytosol)
   Genes: peg.1402

2. Acetyl-CoA:L-2,3,4,5-tetrahydrodipicolinate N2-acetyltransferase (rxn03030), EC 2.3.1.89
   H2O + Acetyl-CoA + tetrahydrodipicolinate <=> CoA + L-2-Acetamido-6-oxopimelate  (cytosol)
   Genes: peg.1420

3. rxn03012, EC 3.5.99.-
   L-2-Amino-6-oxopimelate => H2O + H+ + tetrahydrodipicolinate  (cytosol)
   Genes: none (spontaneous)

4. 2,3,4,5-Tetrahydrodipicolinate:NADP+ oxidoreductase (rxn02929), EC 1.3.1.26
   NADP + tetrahydrodipicolinate <=> NADPH + H+ + Dihydrodipicolinate  (cytosol)
   Genes: peg.2253

5. N-Succinyl-LL-2,6-diaminoheptanedioate amidohydrolase (rxn01973), EC 3.5.1.18
   H2O + N-Succinyl-L-2,6-diaminopimelate <=> Succinate + LL-2,6-Diaminopimelate  (cytosol)
   Genes: (peg.2932) or (peg.3952)

6. LL-2,6-Diaminoheptanedioate 2-epimerase (rxn01974), EC 5.1.1.7
   LL-2,6-Diaminopimelate <=> meso-2,6-Diaminopimelate  (cytosol)
   Genes: peg.3223

7. UDP-N-acetylmuramoyl-L-alanyl-D-glutamate:meso-2,6- (rxn02011), EC 6.3.2.13
   ATP + meso-2,6-Diaminopimelate + UDP-N-acetylmuramoyl-L-alanyl-D-glutamate => ADP + Phosphate + H+ + UDP-N-acetylmuramoyl-L-alanyl-D-gamma-glutamyl-meso-2-6-diaminopimelate  (cytosol)
   Genes: peg.1520

8. UDP-N-acetylmuramoyl-L-alanyl-D-glutamyl-meso-2,6- (rxn03164), EC 6.3.2.15
   ATP + Ala-Ala + UDP-N-acetylmuramoyl-L-alanyl-D-gamma-glutamyl-meso-2-6-diaminopimelate => ADP + Phosphate + H+ + UDP-N-acetylmuramoyl-L-alanyl-D-glutamyl-6-carboxy-L-lysyl-D-alanyl- D-alanine  (cytosol)
   Genes: peg.457

9. meso-2,6-Diaminoheptanedioate carboxy-lyase (rxn00313), EC 4.1.1.20
   H+ + meso-2,6-Diaminopimelate => CO2 + L-Lysine  (cytosol)
   Genes: peg.2343

10. N6-Acetyl-LL-2,6-diaminoheptanedioate amidohydrolase (rxn01972), EC 3.5.1.47
   H2O + N-acetyl-LL-2,6-diaminopimelate <=> Acetate + LL-2,6-Diaminopimelate  (cytosol)
   Genes: peg.1421